Cardiolipin Biosynthesis CL(14:0/14:1(9Z)/16:1(11Z)/18:0) (PW008559)

Organism: Saccharomyces cerevisiae S288C
Source: YMDB

Proteins:
Probable 1-acyl-sn-glycerol-3-phosphate acyltransferase (SLC1, YDL052C, P33333); Glycerol-3-phosphate O-acyltransferase 1 (GPT1, YBL011W, P32784); Glycerol-3-phosphate O-acyltransferase 2 (GPT2, YKR067W, P36148); Lysophospholipid acyltransferase (ALE1, YOR175C, Q08548); CDP-diacylglycerol--glycerol-3-phosphate 3-phosphatidyltransferase (PGS1, YCL004W, P25578); Phosphatidate cytidylyltransferase (CDS1, YBR029C, P38221); Cardiolipin synthase (CRD1, YDL142C, Q07560); Lipase 5 (TGL5, YOR081C, Q12043); Lipase 4 (TGL4, YKR089C, P36165); Phosphatidylglycerophosphatase GEP4, mitochondrial (GEP4, YHR100C, P38812); Taz1p (N1NWI7); Cld1p (N1P9W4); Mitochondrial distribution and morphology protein 35 (MDM35, YKL053C-A, O60200); Mitochondrial distribution and morphology protein 10 (MDM10, YAL010C, P18409); Maintenance of mitochondrial morphology protein 1 (MMM1, YLL006W, P41800); Mitochondrial distribution and morphology protein 34 (MDM34, YGL219C, P53083); Phosphatidate cytidylyltransferase, mitochondrial (TAM41, YGR046W, P53230); Protein UPS1, mitochondrial (UPS1, YLR193C, Q05776); Lysophosphatidic acid:oleoyl-CoA acyltransferase 1 (LOA1, YPR139C, Q06508); Mitochondrial distribution and morphology protein 12 (MDM12, YOL009C, Q92328)

Metabolites:
Coenzyme A; Glycerol 3-phosphate; Pyrophosphate; LPA(16:0/0:0); Cytidine triphosphate; Palmityl-CoA; Dihydroxyacetone phosphate; Cytidine monophosphate; NADPH; NADP; hexadec-2-enoyl-CoA; palmitoyl-CoA; hydron; water; phosphate; PA(16:0/16:1(9Z)); CL(14:0/14:1(9Z)/16:1(11Z)/18:0); 1-MLCL(0:0/16:0/16:0/16:0); 2-MLCL(16:0/16:0/16:0/0:0); CDP-DG(14:0/14:1(9Z)); CDP-DG(16:1(11Z)/18:0); PA(14:0/14:1(9Z)); PGP(16:0/16:0); PG(16:0/16:0); Glycerone phosphate

Reactions of these enzymes among the pathway's metabolites:
1. PA(14:0/14:1(9Z)) + Hydrogen Ion + Cytidine triphosphate => Pyrophosphate + CDP-DG(14:0/14:1(9Z)); enzyme: Phosphatidate cytidylyltransferase (CDS1), Phosphatidate cytidylyltransferase, mitochondrial (TAM41)
2. CDP-DG(14:0/14:1(9Z)) + Glycerol 3-phosphate => PGP(16:0/16:0) + Hydrogen Ion + Cytidine monophosphate; enzyme: CDP-diacylglycerol--glycerol-3-phosphate 3-phosphatidyltransferase (PGS1)
3. PGP(16:0/16:0) + water => phosphate + PG(16:0/16:0); enzyme: Phosphatidylglycerophosphatase GEP4, mitochondrial (GEP4)
4. PG(16:0/16:0) + CDP-DG(16:1(11Z)/18:0) => Cytidine monophosphate + Hydrogen Ion + CL(14:0/14:1(9Z)/16:1(11Z)/18:0); enzyme: Cardiolipin synthase (CRD1)
5. CL(14:0/14:1(9Z)/16:1(11Z)/18:0) => 1-MLCL(0:0/16:0/16:0/16:0); enzyme: Cld1p (N1P9W4)
6. 2-MLCL(16:0/16:0/16:0/0:0) => CL(14:0/14:1(9Z)/16:1(11Z)/18:0); enzyme: Taz1p (N1NWI7)